AGORA2 Streptococcus intermedius F0395: Beta-alanine metabolism
Organism: Streptococcus intermedius F0395
5 reactions and 7 genes.

1. Aminobutyraldehyde Dehydrogenase, EC 1.2.1.-, 1.2.1.19, 1.2.1.3
   4-Aminobutanal + Water + Nicotinamide adenine dinucleotide => 4-Aminobutanoate + 2 proton + Nicotinamide adenine dinucleotide - reduced  (cytosol)
   Genes: HMPREF9682_RS03485 or WP_003069462.1
   Rhea 19108; KEGG R02549; MetaNetX MNXR95191

2. Aspartate 1-Decarboxylase, EC 4.1.1.11, 4.1.1.15
   L-aspartate + proton => beta-alanine + Carbon dioxide  (cytosol)
   Rhea 19500; KEGG R00489; MetaNetX MNXR96077

3. beta-Alanyl-N(pai)-methyl-L-histidine hydrolase
   Anserine + Water <=> 3-Methylhistidine + beta-alanine  (cytosol)
   Genes: HMPREF9682_RS01540

4. N-(D-1-carboxyethyl)-beta-alanine:NAD+ oxidoreductase(beta-alanine-forming)
   beta-Alanopine + Water + Nicotinamide adenine dinucleotide <=> beta-alanine + proton + Nicotinamide adenine dinucleotide - reduced + Pyruvate  (cytosol)
   Genes: WP_003068862.1 or HMPREF9682_RS02010

5. N-Acetyl-beta-alanine amidohydrolase
   Water + N-Acetyl-beta-alanine <=> Acetate + beta-alanine  (cytosol)
   Genes: WP_003070344.1 or HMPREF9682_RS05670